AGORA2 Escherichia coli KTE12: Transport, periplasmatic (part 2 of 6)
Organism: Escherichia coli KTE12
1161 reactions.

reaction | equation | compartment | EC | gene rule | PMID
2-Oxoglutarate diffusion extracellular to periplasm | 2-Oxoglutarate [extracellular space] <-> 2-Oxoglutarate [periplasm] | several | - | - | -
2-oxoglutarate reversible transport via symport, periplasmatic | 2-Oxoglutarate [periplasm] + proton [periplasm] <-> 2-Oxoglutarate [cytosol] + proton [cytosol] | several | - | - | -
L-alanyl-L-aspartate diffusion extracellular to periplasm | L-alanyl-L-aspartate [extracellular space] <-> L-alanyl-L-aspartate [periplasm] | several | - | - | -
L-alanyl-L-aspartate transport via ABC system, periplasmatic | L-alanyl-L-aspartate [periplasm] + ATP [cytosol] + Water [cytosol] -> ADP [cytosol] + L-alanyl-L-aspartate [cytosol] + proton [cytosol] + hydrogenphosphate [cytosol] | several | - | - | -
L-alanyl-L-glutamine diffusion extracellular to periplasm | L-alanyl-L-glutamine [extracellular space] <-> L-alanyl-L-glutamine [periplasm] | several | - | - | -
L-alanyl-L-glutamine transport via ABC system, periplasmatic | L-alanyl-L-glutamine [periplasm] + ATP [cytosol] + Water [cytosol] -> ADP [cytosol] + L-alanyl-L-glutamine [cytosol] + proton [cytosol] + hydrogenphosphate [cytosol] | several | - | - | -
L-alanyl-L-glutamate diffusion extracellular to periplasm | L-alanyl-L-glutamate [extracellular space] <-> L-alanyl-L-glutamate [periplasm] | several | - | - | -
L-alanyl-L-glutamate transport via ABC system, periplasmatic | L-alanyl-L-glutamate [periplasm] + ATP [cytosol] + Water [cytosol] -> ADP [cytosol] + L-alanyl-L-glutamate [cytosol] + proton [cytosol] + hydrogenphosphate [cytosol] | several | - | - | -
L-alanylglycine diffusion extracellular to periplasm | L-alanylglycine [extracellular space] <-> L-alanylglycine [periplasm] | several | - | - | -
L-alanylglycine transport via ABC system, periplasmatic | L-alanylglycine [periplasm] + ATP [cytosol] + Water [cytosol] -> ADP [cytosol] + L-alanylglycine [cytosol] + proton [cytosol] + hydrogenphosphate [cytosol] | several | - | - | -
L-alanyl-L-histidine diffusion extracellular to periplasm | L-alanyl-L-histidine [extracellular space] <-> L-alanyl-L-histidine [periplasm] | several | - | - | -
L-alanyl-L-histidine transport via ABC system, periplasmatic | L-alanyl-L-histidine [periplasm] + ATP [cytosol] + Water [cytosol] -> ADP [cytosol] + L-alanyl-L-histidine [cytosol] + proton [cytosol] + hydrogenphosphate [cytosol] | several | - | - | -
L-alanyl-L-leucine diffusion extracellular to periplasm | L-alanyl-L-leucine [extracellular space] <-> L-alanyl-L-leucine [periplasm] | several | - | - | -
L-alanyl-L-leucine transport via ABC system, periplasmatic | L-alanyl-L-leucine [periplasm] + ATP [cytosol] + Water [cytosol] -> ADP [cytosol] + L-alanyl-L-leucine [cytosol] + proton [cytosol] + hydrogenphosphate [cytosol] | several | - | - | -
L-alanyl-L-threonine diffusion extracellular to periplasm | L-alanyl-L-threonine [extracellular space] <-> L-alanyl-L-threonine [periplasm] | several | - | - | -
L-alanyl-L-threonine transport via ABC system, periplasmatic | L-alanyl-L-threonine [periplasm] + ATP [cytosol] + Water [cytosol] -> ADP [cytosol] + L-alanyl-L-threonine [cytosol] + proton [cytosol] + hydrogenphosphate [cytosol] | several | - | - | -
D-alanine diffusion extracellular to periplasm | D-alanine [extracellular space] <-> D-alanine [periplasm] | several | - | - | -
D-Alanine Transport via Proton Symport, periplasmatic | D-alanine [periplasm] + proton [periplasm] <-> D-alanine [cytosol] + proton [cytosol] | several | - | - | -
L-alanine diffusion extracellular to periplasm | L-alanine [extracellular space] <-> L-alanine [periplasm] | several | - | - | -
Transport of Alanine via Pat4, periplasmatic | L-alanine [periplasm] <-> L-alanine [cytosol] | several | - | - | -
L-alanine transport in via proton symport, periplasmatic | L-alanine [periplasm] + proton [periplasm] -> L-alanine [cytosol] + proton [cytosol] | several | - | - | -
Allantoin diffusion extracellular to periplasm | Allantoin [extracellular space] <-> Allantoin [periplasm] | several | - | - | -
Allatoin transport in via proton symport, periplasmatic | Allantoin [periplasm] + proton [periplasm] <-> Allantoin [cytosol] + proton [cytosol] | several | - | - | -
4-Hydroxyalprazolam Glucuronide diffusion extracellular to periplasm | 4-Hydroxyalprazolam Glucuronide [extracellular space] <-> 4-Hydroxyalprazolam Glucuronide [periplasm] | several | - | - | -
Glucuronate transport in via proton symport 4-Hydroxyalprazolam Glucuronide, periplasmatic | 4-Hydroxyalprazolam Glucuronide [periplasm] + proton [periplasm] -> 4-Hydroxyalprazolam Glucuronide [cytosol] + proton [cytosol] | several | - | - | -
beta-glucuronidase reaction product export 4-Hydroxyalprazolam, periplasmatic | 4-Hydroxyalprazolam [cytosol] -> 4-Hydroxyalprazolam [periplasm] | several | - | - | -
4-Hydroxyalprazolam diffusion extracellular to periplasm | 4-Hydroxyalprazolam [extracellular space] <-> 4-Hydroxyalprazolam [periplasm] | several | - | - | -
Alpha-Hydroxyalprazolam Glucuronide diffusion extracellular to periplasm | Alpha-Hydroxyalprazolam Glucuronide [extracellular space] <-> Alpha-Hydroxyalprazolam Glucuronide [periplasm] | several | - | - | -
Glucuronate transport in via proton symport Alpha-Hydroxyalprazolam Glucuronide, periplasmatic | Alpha-Hydroxyalprazolam Glucuronide [periplasm] + proton [periplasm] -> Alpha-Hydroxyalprazolam Glucuronide [cytosol] + proton [cytosol] | several | - | - | -
beta-glucuronidase reaction product export Alpha-Hydroxyalprazolam, periplasmatic | Alpha-Hydroxyalprazolam [cytosol] -> Alpha-Hydroxyalprazolam [periplasm] | several | - | - | -
Alpha-Hydroxyalprazolam diffusion extracellular to periplasm | Alpha-Hydroxyalprazolam [extracellular space] <-> Alpha-Hydroxyalprazolam [periplasm] | several | - | - | -
Desmethylalfentanil Glucuronide (AM14 Glucuronide) diffusion extracellular to periplasm | Desmethylalfentanil Glucuronide (AM14 Glucuronide) [extracellular space] <-> Desmethylalfentanil Glucuronide (AM14 Glucuronide) [periplasm] | several | - | - | -
Glucuronate transport in via proton symport Desmethylalfentanil Glucuronide (AM14 Glucuronide), periplasmatic | Desmethylalfentanil Glucuronide (AM14 Glucuronide) [periplasm] + proton [periplasm] -> Desmethylalfentanil Glucuronide (AM14 Glucuronide) [cytosol] + proton [cytosol] | several | - | - | -
beta-glucuronidase reaction product export Desmethylalfentanil (AM14), periplasmatic | Desmethylalfentanil (AM14) [cytosol] -> Desmethylalfentanil (AM14) [periplasm] | several | - | - | -
Desmethylalfentanil (AM14) diffusion extracellular to periplasm | Desmethylalfentanil (AM14) [extracellular space] <-> Desmethylalfentanil (AM14) [periplasm] | several | - | - | -
beta-glucuronidase reaction product export AM1c (cyclosporine), periplasmatic | AM1c (cyclosporine) [cytosol] -> AM1c (cyclosporine) [periplasm] | several | - | - | -
AM1c (cyclosporine) diffusion extracellular to periplasm | AM1c (cyclosporine) [extracellular space] <-> AM1c (cyclosporine) [periplasm] | several | - | - | -
AM1c-glucuronide (cyclosporine) diffusion extracellular to periplasm | AM1c-glucuronide (cyclosporine) [extracellular space] <-> AM1c-glucuronide (cyclosporine) [periplasm] | several | - | - | -
Glucuronate transport in via proton symport AM1c-glucuronide (cyclosporine), periplasmatic | AM1c-glucuronide (cyclosporine) [periplasm] + proton [periplasm] -> AM1c-glucuronide (cyclosporine) [cytosol] + proton [cytosol] | several | - | - | -
N-(4-Hydroxyphenyl)Propanamide Glucuronide (AM5 Glucuronide) diffusion extracellular to periplasm | N-(4-Hydroxyphenyl)Propanamide Glucuronide (AM5 Glucuronide) [extracellular space] <-> N-(4-Hydroxyphenyl)Propanamide Glucuronide (AM5 Glucuronide) [periplasm] | several | - | - | -
Glucuronate transport in via proton symport N-(4-Hydroxyphenyl)Propanamide Glucuronide (AM5 Glucuronide), periplasmatic | N-(4-Hydroxyphenyl)Propanamide Glucuronide (AM5 Glucuronide) [periplasm] + proton [periplasm] -> N-(4-Hydroxyphenyl)Propanamide Glucuronide (AM5 Glucuronide) [cytosol] + proton [cytosol] | several | - | - | -
beta-glucuronidase reaction product export N-(4-Hydroxyphenyl)Propanamide (AM5), periplasmatic | N-(4-Hydroxyphenyl)Propanamide (AM5) [cytosol] -> N-(4-Hydroxyphenyl)Propanamide (AM5) [periplasm] | several | - | - | -
N-(4-Hydroxyphenyl)Propanamide (AM5) diffusion extracellular to periplasm | N-(4-Hydroxyphenyl)Propanamide (AM5) [extracellular space] <-> N-(4-Hydroxyphenyl)Propanamide (AM5) [periplasm] | several | - | - | -
Desmethylnoralfentanil Glucuronide (AM6 Glucuronide) diffusion extracellular to periplasm | Desmethylnoralfentanil Glucuronide (AM6 Glucuronide) [extracellular space] <-> Desmethylnoralfentanil Glucuronide (AM6 Glucuronide) [periplasm] | several | - | - | -
Glucuronate transport in via proton symport Desmethylnoralfentanil Glucuronide (AM6 Glucuronide), periplasmatic | Desmethylnoralfentanil Glucuronide (AM6 Glucuronide) [periplasm] + proton [periplasm] -> Desmethylnoralfentanil Glucuronide (AM6 Glucuronide) [cytosol] + proton [cytosol] | several | - | - | -
beta-glucuronidase reaction product export Desmethylnoralfentanil (AM6), periplasmatic | Desmethylnoralfentanil (AM6) [cytosol] -> Desmethylnoralfentanil (AM6) [periplasm] | several | - | - | -
Desmethylnoralfentanil (AM6) diffusion extracellular to periplasm | Desmethylnoralfentanil (AM6) [extracellular space] <-> Desmethylnoralfentanil (AM6) [periplasm] | several | - | - | -
Carboxylamiodarone Glucuronide (M19) diffusion extracellular to periplasm | Carboxylamiodarone Glucuronide (M19) [extracellular space] <-> Carboxylamiodarone Glucuronide (M19) [periplasm] | several | - | - | -
Glucuronate transport in via proton symport Carboxylamiodarone Glucuronide (M19), periplasmatic | Carboxylamiodarone Glucuronide (M19) [periplasm] + proton [periplasm] -> Carboxylamiodarone Glucuronide (M19) [cytosol] + proton [cytosol] | several | - | - | -
beta-glucuronidase reaction product export Carboxylamiodarone (M12), periplasmatic | Carboxylamiodarone (M12) [cytosol] -> Carboxylamiodarone (M12) [periplasm] | several | - | - | -
Carboxylamiodarone (M12) diffusion extracellular to periplasm | Carboxylamiodarone (M12) [extracellular space] <-> Carboxylamiodarone (M12) [periplasm] | several | - | - | -
Amiodarone Glucuronide (M16) diffusion extracellular to periplasm | Amiodarone Glucuronide (M16) [extracellular space] <-> Amiodarone Glucuronide (M16) [periplasm] | several | - | - | -
Glucuronate transport in via proton symport Amiodarone Glucuronide (M16), periplasmatic | Amiodarone Glucuronide (M16) [periplasm] + proton [periplasm] -> Amiodarone Glucuronide (M16) [cytosol] + proton [cytosol] | several | - | - | -
beta-glucuronidase reaction product export Amiodarone, periplasmatic | Amiodarone [cytosol] -> Amiodarone [periplasm] | several | - | - | -
Amiodarone diffusion extracellular to periplasm | Amiodarone [extracellular space] <-> Amiodarone [periplasm] | several | - | - | -
Amantadine M6 Glucuronide diffusion extracellular to periplasm | Amantadine M6 Glucuronide [extracellular space] <-> Amantadine M6 Glucuronide [periplasm] | several | - | - | -
Glucuronate transport in via proton symport Amantadine M6 Glucuronide, periplasmatic | Amantadine M6 Glucuronide [periplasm] + proton [periplasm] -> Amantadine M6 Glucuronide [cytosol] + proton [cytosol] | several | - | - | -
beta-glucuronidase reaction product export Oxidation Product Of M3 M6, periplasmatic | Oxidation Product Of M3 M6 [cytosol] -> Oxidation Product Of M3 M6 [periplasm] | several | - | - | -
Oxidation Product Of M3 M6 diffusion extracellular to periplasm | Oxidation Product Of M3 M6 [extracellular space] <-> Oxidation Product Of M3 M6 [periplasm] | several | - | - | -
4-Aminobenzoylglycine Glucuronide diffusion extracellular to periplasm | 4-Aminobenzoylglycine Glucuronide [extracellular space] <-> 4-Aminobenzoylglycine Glucuronide [periplasm] | several | - | - | -
Glucuronate transport in via proton symport 4-Aminobenzoylglycine Glucuronide, periplasmatic | 4-Aminobenzoylglycine Glucuronide [periplasm] + proton [periplasm] -> 4-Aminobenzoylglycine Glucuronide [cytosol] + proton [cytosol] | several | - | - | -
beta-glucuronidase reaction product export 4-Aminobenzoylglycine, periplasmatic | 4-Aminobenzoylglycine [cytosol] -> 4-Aminobenzoylglycine [periplasm] | several | - | - | -
4-Aminobenzoylglycine diffusion extracellular to periplasm | 4-Aminobenzoylglycine [extracellular space] <-> 4-Aminobenzoylglycine [periplasm] | several | - | - | -
7-Amino Nitrozepam diffusion extracellular to periplasm | 7-Amino Nitrozepam [extracellular space] <-> 7-Amino Nitrozepam [periplasm] | several | - | - | -
L-arabinose diffusion extracellular to periplasm | L-arabinose [extracellular space] <-> L-arabinose [periplasm] | several | - | - | -
L-arabinose transport via ABC system, periplasmatic | L-arabinose [periplasm] + ATP [cytosol] + Water [cytosol] -> ADP [cytosol] + L-arabinose [cytosol] + proton [cytosol] + hydrogenphosphate [cytosol] | several | 3.6.3.17 | - | -
L-arabinose transport via proton symport, periplasmatic | L-arabinose [periplasm] + proton [periplasm] <-> L-arabinose [cytosol] + proton [cytosol] | several | - | - | -
Arbutin diffusion extracellular to periplasm | Arbutin [extracellular space] <-> Arbutin [periplasm] | several | - | - | -
arbutin transport via PEP:Pyr PTS, periplasmatic | Arbutin [periplasm] + Phosphoenolpyruvate [cytosol] -> Arbutin 6-phosphate [cytosol] + Pyruvate [cytosol] | several | - | - | -
L-arginine diffusion extracellular to periplasm | L-arginine [extracellular space] <-> L-arginine [periplasm] | several | - | - | -
Y+Lat2 Utilized Transport, periplasmatic | L-arginine [periplasm] + Ornithine [cytosol] <-> L-arginine [cytosol] + Ornithine [periplasm] | several | - | - | -
ornithine transport via ABC system, periplasmatic | ATP [cytosol] + Water [cytosol] + Ornithine [periplasm] -> ADP [cytosol] + proton [cytosol] + Ornithine [cytosol] + hydrogenphosphate [cytosol] | several | 3.6.3.21 | - | -
putrescine/ornithine antiporter, periplasmatic | Ornithine [cytosol] + Putrescine [periplasm] <-> Ornithine [periplasm] + Putrescine [cytosol] | several | - | - | -
Ornithine diffusion extracellular to periplasm | Ornithine [extracellular space] <-> Ornithine [periplasm] | several | - | - | -
putrescine excretion (cytosol to extracellular), periplasmatic | Putrescine [cytosol] -> Putrescine [periplasm] | several | - | - | -
Putrescine-ABC transport, periplasmatic | ATP [cytosol] + Water [cytosol] + Putrescine [periplasm] -> ADP [cytosol] + proton [cytosol] + hydrogenphosphate [cytosol] + Putrescine [cytosol] | several | 3.6.3.31 | - | -
putrescine transport in via proton symport, periplasmatic | proton [periplasm] + Putrescine [periplasm] -> proton [cytosol] + Putrescine [cytosol] | several | - | - | -
Putrescine diffusion extracellular to periplasm | Putrescine [extracellular space] <-> Putrescine [periplasm] | several | - | - | -
L-asparagine diffusion extracellular to periplasm | L-asparagine [extracellular space] <-> L-asparagine [periplasm] | several | - | - | -
L-asparagine reversible transport via proton symport, periplasmatic | L-asparagine [periplasm] + proton [periplasm] <-> L-asparagine [cytosol] + proton [cytosol] | several | - | - | -
arsenite diffusion extracellular to periplasm | arsenite [extracellular space] <-> arsenite [periplasm] | several | - | - | -
arsenite transport via diffusion, periplasmatic | arsenite [periplasm] <-> arsenite [cytosol] | several | - | - | -
arsenate diffusion extracellular to periplasm | arsenate [extracellular space] <-> arsenate [periplasm] | several | - | - | -
Arsenate transport via permease, periplasmatic | arsenate [periplasm] <-> arsenate [cytosol] | several | - | - | -
L-aspartate diffusion extracellular to periplasm | L-aspartate [extracellular space] <-> L-aspartate [periplasm] | several | - | - | -
L-aspartate transport via ABC system, periplasmatic | L-aspartate [periplasm] + ATP [cytosol] + Water [cytosol] -> ADP [cytosol] + L-aspartate [cytosol] + proton [cytosol] + hydrogenphosphate [cytosol] | several | 3.6.3.21 | - | -
Aspartate transport via proton symport (2 H) irreversible, periplasmatic | L-aspartate [periplasm] + 2 proton [periplasm] -> L-aspartate [cytosol] + 2 proton [cytosol] | several | - | - | -
L-asparate transport via proton symport (3 H), periplasmatic | L-aspartate [periplasm] + 3 proton [periplasm] -> L-aspartate [cytosol] + 3 proton [cytosol] | several | - | - | -
beta-glucuronidase reaction product export atorvastatin-acid, periplasmatic | atorvastatin-acid [cytosol] -> atorvastatin-acid [periplasm] | several | - | - | -
atorvastatin-acid diffusion extracellular to periplasm | atorvastatin-acid [extracellular space] <-> atorvastatin-acid [periplasm] | several | - | - | -
atorvastatin-acyl-glucuronide / G2 diffusion extracellular to periplasm | atorvastatin-acyl-glucuronide / G2 [extracellular space] <-> atorvastatin-acyl-glucuronide / G2 [periplasm] | several | - | - | -
Glucuronate transport in via proton symport atorvastatin-acyl-glucuronide / G2, periplasmatic | atorvastatin-acyl-glucuronide / G2 [periplasm] + proton [periplasm] -> atorvastatin-acyl-glucuronide / G2 [cytosol] + proton [cytosol] | several | - | - | -
atorvastatin-ether-glucuronide -G1 diffusion extracellular to periplasm | atorvastatin-ether-glucuronide -G1 [extracellular space] <-> atorvastatin-ether-glucuronide -G1 [periplasm] | several | - | - | -
Glucuronate transport in via proton symport atorvastatin-ether-glucuronide -G1, periplasmatic | atorvastatin-ether-glucuronide -G1 [periplasm] + proton [periplasm] -> atorvastatin-ether-glucuronide -G1 [cytosol] + proton [cytosol] | several | - | - | -
atorvastatin-lactone-ether-glucuronide / G3 diffusion extracellular to periplasm | atorvastatin-lactone-ether-glucuronide / G3 [extracellular space] <-> atorvastatin-lactone-ether-glucuronide / G3 [periplasm] | several | - | - | -
Glucuronate transport in via proton symport atorvastatin-lactone-ether-glucuronide / G3, periplasmatic | atorvastatin-lactone-ether-glucuronide / G3 [periplasm] + proton [periplasm] -> atorvastatin-lactone-ether-glucuronide / G3 [cytosol] + proton [cytosol] | several | - | - | -
beta-glucuronidase reaction product export atorvastatin-lactone, periplasmatic | atorvastatin-lactone [cytosol] -> atorvastatin-lactone [periplasm] | several | - | - | -
atorvastatin-lactone diffusion extracellular to periplasm | atorvastatin-lactone [extracellular space] <-> atorvastatin-lactone [periplasm] | several | - | - | -
Bis-(P-Hydroxy-Phenyl)-Pyridyl-2-Methane Glucuronide diffusion extracellular to periplasm | Bis-(P-Hydroxy-Phenyl)-Pyridyl-2-Methane Glucuronide [extracellular space] <-> Bis-(P-Hydroxy-Phenyl)-Pyridyl-2-Methane Glucuronide [periplasm] | several | - | - | -
Glucuronate transport in via proton symport Bis-(P-Hydroxy-Phenyl)-Pyridyl-2-Methane Glucuronide, periplasmatic | Bis-(P-Hydroxy-Phenyl)-Pyridyl-2-Methane Glucuronide [periplasm] + proton [periplasm] -> Bis-(P-Hydroxy-Phenyl)-Pyridyl-2-Methane Glucuronide [cytosol] + proton [cytosol] | several | - | - | -
beta-glucuronidase reaction product export (Bis-(P-Hydroxyphenyl)-Pyridyl-2-Methane, periplasmatic | (Bis-(P-Hydroxyphenyl)-Pyridyl-2-Methane [cytosol] -> (Bis-(P-Hydroxyphenyl)-Pyridyl-2-Methane [periplasm] | several | - | - | -
(Bis-(P-Hydroxyphenyl)-Pyridyl-2-Methane diffusion extracellular to periplasm | (Bis-(P-Hydroxyphenyl)-Pyridyl-2-Methane [extracellular space] <-> (Bis-(P-Hydroxyphenyl)-Pyridyl-2-Methane [periplasm] | several | - | - | -
beta-glucuronidase reaction product export BILR 355, periplasmatic | BILR 355 [cytosol] -> BILR 355 [periplasm] | several | - | - | -
BILR 355 diffusion extracellular to periplasm | BILR 355 [extracellular space] <-> BILR 355 [periplasm] | several | - | - | -
BILR M10 diffusion extracellular to periplasm | BILR M10 [extracellular space] <-> BILR M10 [periplasm] | several | - | - | -
Glucuronate transport in via proton symport BILR M10, periplasmatic | BILR M10 [periplasm] + proton [periplasm] -> BILR M10 [cytosol] + proton [cytosol] | several | - | - | -
BILR M12 diffusion extracellular to periplasm | BILR M12 [extracellular space] <-> BILR M12 [periplasm] | several | - | - | -
Glucuronate transport in via proton symport BILR M12, periplasmatic | BILR M12 [periplasm] + proton [periplasm] -> BILR M12 [cytosol] + proton [cytosol] | several | - | - | -
beta-glucuronidase reaction product export BILR M14, periplasmatic | BILR M14 [cytosol] -> BILR M14 [periplasm] | several | - | - | -
BILR M14 diffusion extracellular to periplasm | BILR M14 [extracellular space] <-> BILR M14 [periplasm] | several | - | - | -
BILR M15 diffusion extracellular to periplasm | BILR M15 [extracellular space] <-> BILR M15 [periplasm] | several | - | - | -
Glucuronate transport in via proton symport BILR M15, periplasmatic | BILR M15 [periplasm] + proton [periplasm] -> BILR M15 [cytosol] + proton [cytosol] | several | - | - | -
BILR M16 diffusion extracellular to periplasm | BILR M16 [extracellular space] <-> BILR M16 [periplasm] | several | - | - | -
Glucuronate transport in via proton symport BILR M16, periplasmatic | BILR M16 [periplasm] + proton [periplasm] -> BILR M16 [cytosol] + proton [cytosol] | several | - | - | -
beta-glucuronidase reaction product export BILR M7, periplasmatic | BILR M7 [cytosol] -> BILR M7 [periplasm] | several | - | - | -
BILR M7 diffusion extracellular to periplasm | BILR M7 [extracellular space] <-> BILR M7 [periplasm] | several | - | - | -
Bosentan Glucuronide diffusion extracellular to periplasm | Bosentan Glucuronide [extracellular space] <-> Bosentan Glucuronide [periplasm] | several | - | - | -
Glucuronate transport in via proton symport Bosentan Glucuronide, periplasmatic | Bosentan Glucuronide [periplasm] + proton [periplasm] -> Bosentan Glucuronide [cytosol] + proton [cytosol] | several | - | - | -
beta-glucuronidase reaction product export Bosentan, periplasmatic | Bosentan [cytosol] -> Bosentan [periplasm] | several | - | - | -
Bosentan diffusion extracellular to periplasm | Bosentan [extracellular space] <-> Bosentan [periplasm] | several | - | - | -
Biotin diffusion extracellular to periplasm | Biotin [extracellular space] <-> Biotin [periplasm] | several | - | - | -
Biotin uptake via permease (reversible), periplasmatic | Biotin [periplasm] <-> Biotin [cytosol] | several | - | - | -
butanesulfonate diffusion extracellular to periplasm | butanesulfonate [extracellular space] <-> butanesulfonate [periplasm] | several | - | - | -
butanesulfonate transport via ABC system, periplasmatic | ATP [cytosol] + butanesulfonate [periplasm] + Water [cytosol] -> ADP [cytosol] + butanesulfonate [cytosol] + proton [cytosol] + hydrogenphosphate [cytosol] | several | - | - | -
Benzamide transport via proton symport, periplasm | Benzamide [periplasm] + proton [periplasm] <-> Benzamide [cytosol] + proton [cytosol] | several | - | - | -
Benzoic Acid Glucuronide diffusion extracellular to periplasm | Benzoic Acid Glucuronide [extracellular space] <-> Benzoic Acid Glucuronide [periplasm] | several | - | - | -
Glucuronate transport in via proton symport Benzoic Acid Glucuronide, periplasmatic | Benzoic Acid Glucuronide [periplasm] + proton [periplasm] -> Benzoic Acid Glucuronide [cytosol] + proton [cytosol] | several | - | - | -
beta-glucuronidase reaction product export Benzoate, periplasmatic | benzoate [cytosol] -> benzoate [periplasm] | several | - | - | -
benzoate diffusion extracellular to periplasm | benzoate [extracellular space] <-> benzoate [periplasm] | several | - | - | -
chenodeoxycholate diffusion extracellular to periplasm | chenodeoxycholate [extracellular space] <-> chenodeoxycholate [periplasm] | several | - | - | -
Bile acid transport, chenodeoxycholate, periplasmatic | chenodeoxycholate [periplasm] + proton [periplasm] <-> chenodeoxycholate [cytosol] + proton [cytosol] | several | - | - | -
calcium(2+) diffusion extracellular to periplasm | calcium(2+) [extracellular space] <-> calcium(2+) [periplasm] | several | 3.6.3.8 | - | -
Calcium transport via proton antiport, irreversible, periplasmatic | calcium(2+) [periplasm] + proton [cytosol] -> calcium(2+) [cytosol] + proton [periplasm] | several | - | - | -
S-carboxy ibuprofen glucuronide diffusion extracellular to periplasm | S-carboxy ibuprofen glucuronide [extracellular space] <-> S-carboxy ibuprofen glucuronide [periplasm] | several | - | - | -
Glucuronate transport in via proton symport (in),S-carboxy ibuprofen glucuronide, periplasmatic | S-carboxy ibuprofen glucuronide [periplasm] + proton [periplasm] -> S-carboxy ibuprofen glucuronide [cytosol] + proton [cytosol] | several | - | - | -
beta-glucuronidase reaction product export,S-carboxy ibuprofen, periplasmatic | S-carboxy ibuprofen [cytosol] -> S-carboxy ibuprofen [periplasm] | several | - | - | -
S-carboxy ibuprofen diffusion extracellular to periplasm | S-carboxy ibuprofen [extracellular space] <-> S-carboxy ibuprofen [periplasm] | several | - | - | -
Cob(I)alamin diffusion extracellular to periplasm | Cob(I)alamin [extracellular space] <-> Cob(I)alamin [periplasm] | several | - | - | -
Cob(1)alamin transport via ABC system, periplasmatic | ATP [cytosol] + Cob(I)alamin [periplasm] + Water [cytosol] -> ADP [cytosol] + Cob(I)alamin [cytosol] + proton [cytosol] + hydrogenphosphate [cytosol] | several | 3.6.3.33 | - | -
Cobalamin secretion, periplasmatic | Cob(I)alamin [cytosol] -> Cob(I)alamin [periplasm] | several | - | - | -
Cob(II)alamin diffusion extracellular to periplasm | Cob(II)alamin [extracellular space] <-> Cob(II)alamin [periplasm] | several | - | - | -
Cob(II)alamin transport via ABC system, periplasmatic | ATP [cytosol] + Cob(II)alamin [periplasm] + Water [cytosol] -> ADP [cytosol] + Cob(II)alamin [cytosol] + proton [cytosol] + hydrogenphosphate [cytosol] | several | - | - | -
Carbamazepine Glucuronide diffusion extracellular to periplasm | Carbamazepine Glucuronide [extracellular space] <-> Carbamazepine Glucuronide [periplasm] | several | - | - | -
Glucuronate transport in via proton symport Carbamazepine Glucuronide, periplasmatic | Carbamazepine Glucuronide [periplasm] + proton [periplasm] -> Carbamazepine Glucuronide [cytosol] + proton [cytosol] | several | - | - | -
beta-glucuronidase reaction product export Carbamazepine, periplasmatic | Carbamazepine [cytosol] -> Carbamazepine [periplasm] | several | - | - | -
Carbamazepine diffusion extracellular to periplasm | Carbamazepine [extracellular space] <-> Carbamazepine [periplasm] | several | - | - | -
cadmium transport out via ABC system, periplasmatic | ATP [cytosol] + Cadmium [cytosol] + Water [cytosol] -> ADP [cytosol] + Cadmium [periplasm] + proton [cytosol] + hydrogenphosphate [cytosol] | several | - | - | -
Cadmium diffusion extracellular to periplasm | Cadmium [extracellular space] <-> Cadmium [periplasm] | several | - | - | -
CD6168 Glucuronide diffusion extracellular to periplasm | CD6168 Glucuronide [extracellular space] <-> CD6168 Glucuronide [periplasm] | several | - | - | -
Glucuronate transport in via proton symport CD6168 Glucuronide, periplasmatic | CD6168 Glucuronide [periplasm] + proton [periplasm] -> CD6168 Glucuronide [cytosol] + proton [cytosol] | several | - | - | -
beta-glucuronidase reaction product export CD6168, periplasmatic | CD6168 [cytosol] -> CD6168 [periplasm] | several | - | - | -
CD6168 diffusion extracellular to periplasm | CD6168 [extracellular space] <-> CD6168 [periplasm] | several | - | - | -
cellobiose diffusion extracellular to periplasm | cellobiose [extracellular space] <-> cellobiose [periplasm] | several | - | - | -
cellobiose transport via PEPPyr PTS, periplasmatic | cellobiose [periplasm] + Phosphoenolpyruvate [cytosol] -> 6-Phospho-beta-D-glucosyl-(1,4)-D-glucose [cytosol] + Pyruvate [cytosol] | several | - | - | -
L-cysteinylglycine diffusion extracellular to periplasm | L-cysteinylglycine [extracellular space] <-> L-cysteinylglycine [periplasm] | several | - | - | -
L-cysteinylglycine transport via ABC system, periplasmatic | ATP [cytosol] + L-cysteinylglycine [periplasm] + Water [cytosol] -> ADP [cytosol] + L-cysteinylglycine [cytosol] + proton [cytosol] + hydrogenphosphate [cytosol] | several | - | - | -
Chloramphenicol 3-Glucuronide diffusion extracellular to periplasm | Chloramphenicol 3-Glucuronide [extracellular space] <-> Chloramphenicol 3-Glucuronide [periplasm] | several | - | - | -
Glucuronate transport in via proton symport Chloramphenicol 3-Glucuronide, periplasmatic | Chloramphenicol 3-Glucuronide [periplasm] + proton [periplasm] -> Chloramphenicol 3-Glucuronide [cytosol] + proton [cytosol] | several | - | - | -
beta-glucuronidase reaction product export Chloramphenicol, periplasmatic | Chloramphenicol [cytosol] -> Chloramphenicol [periplasm] | several | - | - | -
Chloramphenicol diffusion extracellular to periplasm | Chloramphenicol [extracellular space] <-> Chloramphenicol [periplasm] | several | - | - | -
Cholate diffusion extracellular to periplasm | Cholate [extracellular space] <-> Cholate [periplasm] | several | - | - | -
Bile acid transport, cholate, periplasmatic | Cholate [periplasm] + proton [periplasm] <-> Cholate [cytosol] + proton [cytosol] | several | - | - | -
Choline diffusion extracellular to periplasm | Choline [extracellular space] <-> Choline [periplasm] | several | - | - | -
choline transport via proton symport, reversible, periplasmatic | Choline [periplasm] + proton [periplasm] <-> Choline [cytosol] + proton [cytosol] | several | - | - | -
Citrate diffusion extracellular to periplasm | Citrate [extracellular space] <-> Citrate [periplasm] | several | - | - | -
Citrate transport via succinate antiport, periplasmatic | Citrate [periplasm] + Succinate [cytosol] <-> Citrate [cytosol] + Succinate [periplasm] | several | - | - | -
succinate transport via proton symport (2 H), periplasmatic | 2 proton [periplasm] + Succinate [periplasm] -> 2 proton [cytosol] + Succinate [cytosol] | several | - | - | -
Succinate transport via diffusion, periplasmatic | Succinate [cytosol] <-> Succinate [periplasm] | several | - | - | -
Succintate transport via proton symport (3 H), periplasmatic | 3 proton [periplasm] + Succinate [periplasm] -> 3 proton [cytosol] + Succinate [cytosol] | several | - | - | -
Succinate diffusion extracellular to periplasm | Succinate [extracellular space] <-> Succinate [periplasm] | several | - | - | -
Carboxycelecoxib Glucuronide diffusion extracellular to periplasm | Carboxycelecoxib Glucuronide [extracellular space] <-> Carboxycelecoxib Glucuronide [periplasm] | several | - | - | -
Glucuronate transport in via proton symport Carboxycelecoxib Glucuronide, periplasmatic | Carboxycelecoxib Glucuronide [periplasm] + proton [periplasm] -> Carboxycelecoxib Glucuronide [cytosol] + proton [cytosol] | several | - | - | -
beta-glucuronidase reaction product export Carboxycelecoxib, periplasmatic | Carboxycelecoxib [cytosol] -> Carboxycelecoxib [periplasm] | several | - | - | -
Carboxycelecoxib diffusion extracellular to periplasm | Carboxycelecoxib [extracellular space] <-> Carboxycelecoxib [periplasm] | several | - | - | -
Celecoxib Glucuronide diffusion extracellular to periplasm | Celecoxib Glucuronide [extracellular space] <-> Celecoxib Glucuronide [periplasm] | several | - | - | -
Glucuronate transport in via proton symport Celecoxib Glucuronide, periplasmatic | Celecoxib Glucuronide [periplasm] + proton [periplasm] -> Celecoxib Glucuronide [cytosol] + proton [cytosol] | several | - | - | -
beta-glucuronidase reaction product export Celecoxib, periplasmatic | Celecoxib [cytosol] -> Celecoxib [periplasm] | several | - | - | -
Celecoxib diffusion extracellular to periplasm | Celecoxib [extracellular space] <-> Celecoxib [periplasm] | several | - | - | -
beta-glucuronidase reaction product export Clopidogrel Carboxylic Acid, periplasmatic | Clopidogrel Carboxylic Acid [cytosol] -> Clopidogrel Carboxylic Acid [periplasm] | several | - | - | -
Clopidogrel Carboxylic Acid diffusion extracellular to periplasm | Clopidogrel Carboxylic Acid [extracellular space] <-> Clopidogrel Carboxylic Acid [periplasm] | several | - | - | -
Clopidogrel Acyl-Beta-D-Glucuronide diffusion extracellular to periplasm | Clopidogrel Acyl-Beta-D-Glucuronide [extracellular space] <-> Clopidogrel Acyl-Beta-D-Glucuronide [periplasm] | several | - | - | -
Glucuronate transport in via proton symport Clopidogrel Acyl-Beta-D-Glucuronide, periplasmatic | Clopidogrel Acyl-Beta-D-Glucuronide [periplasm] + proton [periplasm] -> Clopidogrel Acyl-Beta-D-Glucuronide [cytosol] + proton [cytosol] | several | - | - | -
Chloride diffusion extracellular to periplasm | Chloride [extracellular space] <-> Chloride [periplasm] | several | - | - | -
Major Facilitator(MFS) TCDB:2.A.1.14.6, periplasmatic | Chloride [periplasm] <-> Chloride [cytosol] | several | - | - | -
carbon dioxide diffusion extracellular to periplasm | Carbon dioxide [extracellular space] <-> Carbon dioxide [periplasm] | several | - | - | -
CO2 Transporter via Diffusion, periplasmatic | Carbon dioxide [periplasm] <-> Carbon dioxide [cytosol] | several | - | - | -
Co2+ diffusion extracellular to periplasm | Co2+ [extracellular space] <-> Co2+ [periplasm] | several | - | - | -
cobalt transport in/out via permease (no H+), periplasmatic | Co2+ [cytosol] <-> Co2+ [periplasm] | several | - | - | -
L-Carnitine diffusion extracellular to periplasm | L-Carnitine [extracellular space] <-> L-Carnitine [periplasm] | several | - | - | -
Carnitine/butyrobetaine antiporter, periplasmatic | L-Carnitine [periplasm] + gamma-butyrobetaine [cytosol] <-> L-Carnitine [cytosol] + gamma-butyrobetaine [periplasm] | several | - | - | -
gamma-butyrobetaine diffusion extracellular to periplasm | gamma-butyrobetaine [extracellular space] <-> gamma-butyrobetaine [periplasm] | several | - | - | -
beta-glucuronidase reaction product export cerivastatin-M1, periplasmatic | cerivastatin-M1 [cytosol] -> cerivastatin-M1 [periplasm] | several | - | - | -
cerivastatin-M1 diffusion extracellular to periplasm | cerivastatin-M1 [extracellular space] <-> cerivastatin-M1 [periplasm] | several | - | - | -
beta-glucuronidase reaction product export cerivastatin-M23, periplasmatic | cerivastatin-M23 [cytosol] -> cerivastatin-M23 [periplasm] | several | - | - | -
cerivastatin-M23 diffusion extracellular to periplasm | cerivastatin-M23 [extracellular space] <-> cerivastatin-M23 [periplasm] | several | - | - | -
cytosine diffusion extracellular to periplasm | cytosine [extracellular space] <-> cytosine [periplasm] | several | - | - | -
cytosine transport in via proton symport, periplasmatic | cytosine [periplasm] + proton [periplasm] -> cytosine [cytosol] + proton [cytosol] | several | - | - | -
crotonobetaine diffusion extracellular to periplasm | crotonobetaine [extracellular space] <-> crotonobetaine [periplasm] | several | - | - | -
Crotonobetaine transport, periplasmatic | crotonobetaine [cytosol] -> crotonobetaine [periplasm] | several | - | - | -
Cu2+ diffusion extracellular to periplasm | Cu2+ [extracellular space] <-> Cu2+ [periplasm] | several | - | - | -